Pathway: Chloroalkane and chloroalkene degradation - Haemophilus influenzae PittGG (nontypeable)
KEGG pathway hiq00625
Organism: Haemophilus influenzae PittGG (nontypeable) (Prokaryotes > Bacteria > other Gammaproteobacteria > Haemophilus)
Genes are placed on KEGG's reference pathway by orthology. The organism may not use every step.
Only part of this genome's gene assignments is listed here.
Class: Metabolism > Xenobiotics biodegradation and metabolism

## Reactions
- trans-3-Chloro-2-propene-1-ol => trans-3-Chloroallyl aldehyde. trans-3-Chloro-2-propene-1-ol + NAD+ <=> trans-3-Chloroallyl aldehyde + NADH + H+ (R05233, EC 1.1.1.1). Catalysed by S-(hydroxymethyl)glutathione dehydrogenase / alcohol dehydrogenase: CGSHiGG_03525.
- cis-3-Chloro-2-propene-1-ol => cis-3-Chloroallyl aldehyde. cis-3-Chloro-2-propene-1-ol + NAD+ <=> cis-3-Chloroallyl aldehyde + NADH + H+ (R05234, EC 1.1.1.1). Catalysed by S-(hydroxymethyl)glutathione dehydrogenase / alcohol dehydrogenase: CGSHiGG_03525.
